Nucleotide salvage pathway in Pseudomonas aeruginosa NCMG1179
Subsystem of AGORA2 Pseudomonas aeruginosa NCMG1179, a genome-scale metabolic model of Pseudomonas aeruginosa NCMG1179, version 2.01. It holds 5 reactions and 9 genes.
Reactions are grouped by the subsystem they have in other AGORA2 strains.

1. Adenine Phosphoribosyltransferase, EC 2.4.2.7, 2.4.2.8
   Adenine + 5-Phospho-alpha-D-ribose 1-diphosphate → AMP + Diphosphate  (cytoplasm)
   Genes: WP_003087259.1 or NCGM1179_RS10080

2. Guanine Phosphoribosyltransferase, EC 2.4.2.22, 2.4.2.7, 2.4.2.8
   Guanine + 5-Phospho-alpha-D-ribose 1-diphosphate → GMP + Diphosphate  (cytoplasm)
   Genes: WP_003094967.1 or NCGM1179_RS29485

3. Hypoxanthine Phosphoribosyltransferase (Hypoxanthine), EC 2.4.2.8
   Hypoxanthine + 5-Phospho-alpha-D-ribose 1-diphosphate → IMP + Diphosphate  (cytoplasm)
   Genes: NCGM1179_RS29485 or WP_003094967.1

4. Uracil-5-carboxylate carboxy-lyase
   proton + Uracil 5-carboxylate ⇌ Carbon dioxide + uracil  (cytoplasm)
   Genes: WP_003099962.1 or NCGM1179_RS28095

5. uracil phosphoribosyltransferase, EC 2.4.2.9
   5-Phospho-alpha-D-ribose 1-diphosphate + uracil → Diphosphate + UMP  (cytoplasm)
   Genes: NCGM1179_RS22390 and (NCGM1179_RS22390 or WP_003094968.1 or NCGM1179_RS29480)

Genes: WP_003087259.1, NCGM1179_RS10080, WP_003094967.1, NCGM1179_RS29485, WP_003099962.1, NCGM1179_RS28095, NCGM1179_RS22390, WP_003094968.1, NCGM1179_RS29480